Cardiolipin Biosynthesis CL(20:3(11Z,14Z,17Z)/18:2(9Z,12Z)/16:0/16:1(9Z)) (SMP0703707)

Organism: Rattus norvegicus
Category: Metabolite Pathway / Metabolic
Propagated by homology from SMP0242680

Summary:
Cardiolipin (CL) is an important component of the inner mitochondrial membrane where it constitutes about 20% of the total lipid composition. It is essential for the optimal function of numerous enzymes that are involved in mitochondrial energy metabolism (Wikipedia). Cardiolipin biosynthesis occurs mainly in the mitochondria, but there also exists an alternative synthesis route for CDP-diacylglycerol that takes place in the endoplasmic reticulum. This second route may supplement this pathway. All membrane-localized enzymes are coloured dark green in the image. First, dihydroxyacetone phosphate (or glycerone phosphate) from glycolysis is used by the cytosolic enzyme glycerol-3-phosphate dehydrogenase [NAD(+)] to synthesize sn-glycerol 3-phosphate. Second, the mitochondrial outer membrane enzyme glycerol-3-phosphate acyltransferase esterifies an acyl-group to the sn-1 position of sn-glycerol 3-phosphate to form 1-acyl-sn-glycerol 3-phosphate (lysophosphatidic acid or LPA). Third, the enzyme 1-acyl-sn-glycerol-3-phosphate acyltransferase converts LPA into phosphatidic acid (PA or 1,2-diacyl-sn-glycerol 3-phosphate) by esterifying an acyl-group to the sn-2 position of the glycerol backbone. PA is then transferred to the inner mitochondrial membrane to continue cardiolipin synthesis. Fourth, magnesium-dependent phosphatidate cytidylyltransferase catalyzes the conversion of PA into CDP-diacylglycerol. Fifth, CDP-diacylglycerol--glycerol-3-phosphate 3-phosphatidyltransferase synthesizes phosphatidylglycerophosphate (PGP). Sixth, phosphatidylglycerophosphatase and protein-tyrosine phosphatase dephosphorylates PGP to form phosphatidylglycerol (PG). Last, cardiolipin synthase catalyzes the synthesis of cardiolipin by transferring a phosphatidyl group from a second CDP-diacylglycerol to PG. It requires a divalent metal cation cofactor.

References:
PMID 15057822, PMID 22673903, PMID 15489334, PMID 15632090